One subsystem of filtered-Reactions.tbl (DriesClose/Validation-PaRMMoSaHN), a genome-scale metabolic model of an organism or community that the file does not name: 20 reactions and 2 genes.

1. Succinyl-CoA:acetyl-CoA C-acyltransferase, EC 2.3.1.9, 2.3.1.16
   CoA + 3-Oxoadipyl-CoA -> Acetyl-CoA + Succinyl-CoA  (cytosol)
   Genes: MAHDIM_08525 or MAHDIM_10125
   KEGG R00829; MetaNetX MNXR94967

2. Acetyl-CoA:acetyl-CoA C-acetyltransferase, EC 2.3.1.16, 2.3.1.9
   2 Acetyl-CoA <-> CoA + Acetoacetyl-CoA  (cytosol)
   Genes: MAHDIM_08525 or MAHDIM_10125
   KEGG R00238; MetaNetX MNXR95194

3. acetyl-CoA:propanoyl-CoA 2-C-acetyltransferase, EC 2.3.1.9, 2.3.1.16
   Acetyl-CoA + Propionyl-CoA <-> CoA + 2-Methylacetoacetyl-CoA  (cytosol)
   Genes: MAHDIM_08525 or MAHDIM_10125
   KEGG R00927; MetaNetX MNXR95195

4. butanoyl-CoA:acetyl-CoA C-butanoyltransferase, EC 2.3.1.9, 2.3.1.16
   Acetyl-CoA + Butyryl-CoA <-> CoA + 3-Oxohexanoyl-CoA  (cytosol)
   Genes: MAHDIM_08525 or MAHDIM_10125
   KEGG R01177; MetaNetX MNXR95196

5. Octanoyl-CoA:acetyl-CoA C-acyltransferase, EC 2.3.1.9, 2.3.1.16
   Acetyl-CoA + Octanoyl-CoA <-> CoA + 3-Oxodecanoyl-CoA  (cytosol)
   Genes: MAHDIM_08525 or MAHDIM_10125
   KEGG R03778; MetaNetX MNXR95198

6. myristoyl-CoA:acetylCoA C-myristoyltransferase, EC 2.3.1.9, 2.3.1.16
   Acetyl-CoA + Myristoyl-CoA <-> CoA + 3-Oxopalmitoyl-CoA  (cytosol)
   Genes: MAHDIM_08525 or MAHDIM_10125
   KEGG R03991; MetaNetX MNXR95203

7. Decanoyl-CoA:acetyl-CoA C-acyltransferase, EC 2.3.1.9, 2.3.1.16
   Acetyl-CoA + Decanoyl-CoA <-> CoA + 3-Oxododecanoyl-CoA  (cytosol)
   Genes: MAHDIM_08525 or MAHDIM_10125
   KEGG R04742; MetaNetX MNXR95200

8. Hexanoyl-CoA:acetyl-CoA C-acyltransferase, EC 2.3.1.9, 2.3.1.16
   Acetyl-CoA + Hexanoyl-CoA <-> CoA + 3-Oxooctanoyl-CoA  (cytosol)
   Genes: MAHDIM_08525 or MAHDIM_10125
   KEGG R04747; MetaNetX MNXR109092

9. rxn03796, EC 2.3.1.9, 2.3.1.16
   CoA + Benzoyl acetyl-CoA <-> H+ + Acetyl-CoA + Benzoyl-CoA  (cytosol)
   Genes: MAHDIM_08525 or MAHDIM_10125
   KEGG R05506; MetaNetX MNXR109642

10. Acyl-CoA:acetyl-CoA C-acyltransferase, EC 2.3.1.9, 2.3.1.16
   Acetyl-CoA + Acyl-CoA <-> CoA + 3-Oxoacyl-CoA  (cytosol)
   Genes: MAHDIM_08525 or MAHDIM_10125
   KEGG R00391; MetaNetX MNXR100928

11. Lauroyl-CoA:acetyl-CoA C-acyltransferase, EC 2.3.1.9, 2.3.1.16
   Acetyl-CoA + Lauroyl-CoA <-> CoA + 3-Oxotetradecanoyl-CoA  (cytosol)
   Genes: MAHDIM_08525 or MAHDIM_10125
   KEGG R03858; MetaNetX MNXR95201

12. rxn07681, EC 2.3.1.9, 2.3.1.16
   Acetyl-CoA + OPC6-CoA <-> CoA + 3-Oxo-OPC8-CoA  (cytosol)
   Genes: MAHDIM_08525 or MAHDIM_10125
   KEGG R07891; MetaNetX MNXR111474

13. rxn07685, EC 2.3.1.9, 2.3.1.16
   Acetyl-CoA + OPC4-CoA <-> CoA + 3-Oxo-OPC6-CoA  (cytosol)
   Genes: MAHDIM_08525 or MAHDIM_10125
   KEGG R07895; MetaNetX MNXR111478

14. rxn07689, EC 2.3.1.9, 2.3.1.16
   Acetyl-CoA + (+)-7-Isojasmonic acid CoA <-> CoA + 3-Oxo-OPC4-CoA  (cytosol)
   Genes: MAHDIM_08525 or MAHDIM_10125
   KEGG R07899; MetaNetX MNXR111482

15. rxn07727, EC 2.3.1.9, 2.3.1.16
   Acetyl-CoA + (4Z,7Z,10Z,13Z,16Z,19Z)-Docosahexaenoyl-CoA <-> CoA + (6Z,9Z,12Z,15Z,18Z,21Z)-3-Oxotetracosahexa-6,9,12,15,18,21-enoyl-CoA  (cytosol)
   Genes: MAHDIM_08525 or MAHDIM_10125
   KEGG R07937; MetaNetX MNXR111520

16. rxn07743, EC 2.3.1.9, 2.3.1.16
   Acetyl-CoA + (4Z,7Z,10Z,13Z,16Z)-Docosapentaenoyl-CoA <-> CoA + (6Z,9Z,12Z,15Z,18Z)-3-Oxotetracosapenta-6,9,12,15,18-enoyl-CoA  (cytosol)
   Genes: MAHDIM_08525 or MAHDIM_10125
   KEGG R07953; MetaNetX MNXR111536

17. 7-methyl-3-oxo-6-octenoyl-CoA:acetyl-CoA C-acyltransferase, EC 2.3.1.9, 2.3.1.16
   CoA + 7-Methyl-3-oxo-6-octenoyl-CoA <-> Acetyl-CoA + 5-Methylhex-4-enoyl-CoA  (cytosol)
   Genes: MAHDIM_08525 or MAHDIM_10125
   KEGG R08091; MetaNetX MNXR111670

18. 3-methylcrotonyl-CoA:acetyl-CoA C-acyltransferase, EC 2.3.1.9, 2.3.1.16
   CoA + 5-Methyl-3-oxo-4-hexenoyl-CoA <-> H+ + Acetyl-CoA + Dimethylacryloyl-CoA  (cytosol)
   Genes: MAHDIM_08525 or MAHDIM_10125
   KEGG R08095; MetaNetX MNXR111674

19. acetyl-CoA C-acyltransferase, putative / 3-ketoacyl-CoA thiolase, putative, EC 2.3.1.9, 2.3.1.16
   CoA + 3alpha,7alpha-Dihydroxy-5beta-24-oxocholestanoyl-CoA -> Propionyl-CoA + Chenodeoxyglycocholoyl-CoA  (cytosol)
   Genes: MAHDIM_08525 or MAHDIM_10125

20. 3-ketoacyl-CoA thiolase, EC 2.3.1.9, 2.3.1.16
   CoA + 3-Oxostearoyl-CoA -> H+ + Acetyl-CoA + Palmitoyl-CoA  (cytosol)
   Genes: MAHDIM_08525 or MAHDIM_10125

Genes: MAHDIM_08525, MAHDIM_10125

Subsystem: oleate beta-oxidation